Cardiolipin Biosynthesis CL(8:0/14:0/i-15:0/i-24:0) (SMP0230415)

Organism: Homo sapiens
Category: Metabolite Pathway / Metabolic

Description
Cardiolipin (CL) is an important component of the inner mitochondrial membrane where it constitutes about 20% of the total lipid composition. It is essential for the optimal function of numerous enzymes that are involved in mitochondrial energy metabolism (Wikipedia). Cardiolipin biosynthesis occurs mainly in the mitochondria, but there also exists an alternative synthesis route for CDP-diacylglycerol that takes place in the endoplasmic reticulum. This second route may supplement this pathway. All membrane-localized enzymes are coloured dark green in the image. First, dihydroxyacetone phosphate (or glycerone phosphate) from glycolysis is used by the cytosolic enzyme glycerol-3-phosphate dehydrogenase [NAD(+)] to synthesize sn-glycerol 3-phosphate. Second, the mitochondrial outer membrane enzyme glycerol-3-phosphate acyltransferase esterifies an acyl-group to the sn-1 position of sn-glycerol 3-phosphate to form 1-acyl-sn-glycerol 3-phosphate (lysophosphatidic acid or LPA). Third, the enzyme 1-acyl-sn-glycerol-3-phosphate acyltransferase converts LPA into phosphatidic acid (PA or 1,2-diacyl-sn-glycerol 3-phosphate) by esterifying an acyl-group to the sn-2 position of the glycerol backbone. PA is then transferred to the inner mitochondrial membrane to continue cardiolipin synthesis. Fourth, magnesium-dependent phosphatidate cytidylyltransferase catalyzes the conversion of PA into CDP-diacylglycerol. Fifth, CDP-diacylglycerol--glycerol-3-phosphate 3-phosphatidyltransferase synthesizes phosphatidylglycerophosphate (PGP). Sixth, phosphatidylglycerophosphatase and protein-tyrosine phosphatase dephosphorylates PGP to form phosphatidylglycerol (PG). Last, cardiolipin synthase catalyzes the synthesis of cardiolipin by transferring a phosphatidyl group from a second CDP-diacylglycerol to PG. It requires a divalent metal cation cofactor.

Reactions among these elements
1. Dihydroxyacetone phosphate + NADH => Glycerol 3-phosphate + NAD; enzyme: Glycerol-3-phosphate dehydrogenase [NAD(+)], cytoplasmic (GPD1)
2. Octanoyl-CoA + Glycerol 3-phosphate => Coenzyme A + LysoPA(8:0/0:0); enzyme: Glycerol-3-phosphate acyltransferase (GPAM)
3. LysoPA(8:0/0:0) + Tetradecanoyl-CoA  => Coenzyme A + PA(8:0/14:0); enzyme: 1-Acyl-sn-glycerol-3-phosphate acyltransferase epsilon

Proteins
Glycerol-3-phosphate dehydrogenase [NAD(+)], cytoplasmic (GPD1, P21695); 1-Acyl-sn-glycerol-3-phosphate acyltransferase epsilon (AGPAT5, Q9NUQ2); Phosphatidate cytidylyltransferase 2 (CDS2, O95674); CDP-diacylglycerol--glycerol-3-phosphate 3-phosphatidyltransferase, mitochondrial (PGS1, Q32NB8); Phosphatidylglycerophosphatase and protein-tyrosine phosphatase 1 (PTPMT1, Q8WUK0); Cardiolipin synthase (CRLS1, Q9UJA2); Glycerol-3-phosphate acyltransferase

Genes in the diagram
GPAM

Metabolites
CDP-DG(i-15:0/i-24:0); Coenzyme A; Cytidine monophosphate; Cytidine triphosphate; Dihydroxyacetone phosphate; Glycerol 3-phosphate; Hydrogen Ion; LysoPA(8:0/0:0); NAD; NADH; Octanoyl-CoA; PA(8:0/14:0); PG(16:0/16:0); Phosphate; Pyrophosphate; Tetradecanoyl-CoA ; Water

References
PMID 16678169, PMID 21173190, PMID 22409430, PMID 18238778, PMID 16460752, PMID 24549054, PMID 7772607, PMID 14702039, PMID 17974005